SRR9274694.asm1 (Gibbons-Lab/2021_microbiome_course_data), a genome-scale metabolic model of an organism or community that the file does not name: subsystems with one or two reactions
The model file names no subsystems; reactions are grouped by the subsystem or pathway that their identifiers have in BiGG, VMH, KEGG or MetaCyc, so a group may be only a fragment of its pathway.

1 2 Propanediol Catabolism
- (R)-Propane-1,2-diol → H2O + Propanal in the cytosol. R Propane 1 2 diol dehydratase, no gene assigned.

Alternate Carbon
- H+ + L-Lactaldehyde + NADPH ⇌ 1,3-Propanediol + NADP+ in the cytosol. 1,3-propanediol dehydrogenase, encoded by k141_2782_70.

Alternate Carbon and Nitrogen source, Dipeptide Metabolism
- 5-Amino-2-oxopentanoate ⇌ 1-Pyrroline-2-carboxylate + H2O + H+ in the cytosol. 1 Pyrroline 2 carboxylate cyclation, spontaneous (no gene).

Pantothenate and CoA biosynthesis
- 2-Dehydropantoate ⇌ 3-Methyl-2-oxobutanoate + Formaldehyde in the cytosol. 2-dehydropantoate formaldehyde-lyase (3-methyl-2-oxobutanoate-forming) (EC 2.1.2.11, 4.1.2.12), encoded by k141_2640_30.
- Beta-Alanine + ATP + (R)-Pantoate → AMP + H+ + (R)-Pantothenate + Diphosphate in the cytosol. Pantoate---beta-alanine ligase (EC 6.3.2.1), encoded by k141_207_23.

Ubiquinone and other terpenoid-quinone biosynthesis
- 2-Oxoglutarate + H+ + Isochorismate ⇌ 2-Succinyl-6-hydroxy-2,4-cyclohexadiene-1-carboxylate + CO2 + Pyruvate in the cytosol. 2 succinyl 6 hydroxy 2 4 cyclohexadiene 1 carboxylate synthase (EC 2.2.1.9, 2.5.1.64, 4.1.1.71, 4.1.3.-, 4.2.99.20), encoded by k141_224_33.
- All-trans-Heptaprenyl diphosphate + Isopentenyl diphosphate → All-trans-Octaprenyl diphosphate + Diphosphate in the cytosol. R05611, encoded by k141_1634_10.

Benzoate degradation
- CoA + 3-Oxoadipyl-CoA → Acetyl-CoA + Succinyl-CoA in the cytosol. 3-oxoadipyl-CoA thiolase (EC 2.3.1.16, 2.3.1.174), no gene assigned.
- 4-Carboxymuconolactone + H+ → 5-Oxo-4,5-dihydrofuran-2-acetate + CO2 in the cytosol. 4 carboxymuconolactone decarboxylase (EC 4.1.1.44), encoded by k141_502_26.

Aromatic Acid Breakdown
- 4-Hydroxyphenylacetaldehyde + H2O + NAD+ ⇌ 4-Hydroxyphenylacetate + 2 H+ + NADH in the cytosol. Aldehyde dehydrogenase  4 hydroxyphenylacetaldehyde  NAD (EC 1.2.1.53), encoded by k141_1195_40.
- 5-Carboxy-2-oxohept-3-enedioate + H+ → 2-Hydroxyhepta-2-4-dienedioate + CO2 in the cytosol. OPET decarboxylase, encoded by k141_1444_259.

Cofactor and Prosthetic Group Biosynthesis, Thiamine Metabolism
- 4-Hydroxy-benzyl alcohol + NAD+ ⇌ 4-Hydroxybenzaldehyde + H+ + NADH in the cytosol. 4 hydroxy benzyl alcohol dehydrogenase, no gene assigned.

PHB byosynthesis
- Acetoacetyl-CoA + H+ + NADPH ⇌ (R)-3-Hydroxybutyryl-CoA + NADP+ in the cytosol. Acetoacetyl CoA reductase (EC 1.1.1.36), encoded by k141_1195_39.

Alternate Carbon, Butanediol Metabolism
- R Acetoin + CoA + NAD+ → Acetaldehyde + Acetyl-CoA + H+ + NADH in the cytosol. Acetoin dehydrogenase, encoded by k141_2436_1 and k141_2575_14 and k141_695_16.

Vitamins & Cofactor Biosynthesis
- Adenosyl cobinamide + H2O ⇌ Adenosyl-cobyric acid + 1-Aminopropan-2-ol in the cytosol. MNXR85327 (EC 3.5.1.90), encoded by k141_1916_48.

aminophosphonate metabolism
- 2-Aminoethylphosphonate + Pyruvate → Phosphonoacetaldehyde + L-Alanine + H+ in the cytosol. 2 aminoethylphosphonate pyruvate transaminase (EC 2.6.1.37), no gene assigned.
- Phosphonoacetaldehyde + H2O → Acetaldehyde + Phosphate in the cytosol. Phosphonoacetaldehyde hydrolase (EC 3.11.1.1), encoded by k141_1916_119.

Coenzymes and prosthetic groups
- 5-amino-1-(5-phospho-D-ribosyl)imidazole + H2O → 4-Amino-5-hydroxymethyl-2-methylpyrimidine + Glycolaldehyde + 0.5 O2 + Phosphate in the cytosol. 4 amino 5 hydroxymethyl 2 methylpyrimidine synthetase, encoded by k141_2377_32.
- Dethiobiotin + 2 Sulfur → Biotin + Hydrogen sulfide in the cytosol. Biotin synthase (EC 2.8.1.6), encoded by k141_211_119.

Amino acid metabolism: Cysteine and Methionine metabolism
- O Acetyl L homoserine + Hydrogen sulfide → Acetate + L-Homocysteine + H+ in the cytosol. O-aceytlhomoserine thiol lyase, encoded by k141_1650_61.

Purine metabolism (De novo)
- 5-amino-1-(5-phospho-D-ribosyl)imidazole + ATP + CO2 + H2O → 5-amino-1-(5-phospho-D-ribosyl)imidazole-4-carboxylate + ADP + 2 H+ + Phosphate in the cytosol. Phosphoribosylaminoimidazole carboxylase  ATP dependent, encoded by k141_722_34.
- ATP + Glycine + 5-Phospho-beta-D-ribosylamine ⇌ ADP + N1-(5-Phospho-D-ribosyl)glycinamide + H+ + Phosphate in the cytosol. Phosphoribosylamine---glycine ligase (EC 6.3.4.13), encoded by k141_1634_20.

IMP Biosynthesis
- 5-amino-1-(5-phospho-D-ribosyl)imidazole + CO2 ⇌ 5-amino-1-(5-phospho-D-ribosyl)imidazole-4-carboxylate + H+ in the cytosol. Phosphoribosylaminoimidazole carboxylase (EC 4.1.1.21), encoded by k141_722_34 or (k141_2640_21 and k141_722_34).

Glycerolipid metabolism
- D-Glyceraldehyde + H+ + NADPH ⇌ Glycerol + NADP+ in the cytosol. Alcohol dehydrogenase  glycerol  NADP (EC 1.1.1.2, 1.1.1.21, 1.1.1.372, 1.1.1.72), encoded by k141_1195_38 or k141_2781_2 or k141_2793_14.

Tryptophan metabolism
- H2O + Indole 3 acetaldehyde + NAD+ → 2 H+ + Indole 3 acetate + NADH in the cytosol. Aldehyde dehydrogenase (indole-3-acetaldehyde, NAD) (EC 1.2.1.3), encoded by k141_1195_40.
- 2-Oxoglutarate + L-Tryptophan ⇌ L-Glutamate + Indolepyruvate in the cytosol. Tryptophan transaminase (EC 2.6.1.27), encoded by k141_1426_1 or k141_1444_216 or k141_1650_89.

beta-Alanine metabolism
- L-Carnosine + H2O → Beta-Alanine + L-Histidine in the cytosol. Nalpha-(beta-alanyl)-L-histidine hydrolase IR, encoded by k141_103_7.
- Beta-Alanine + Pyruvate ⇌ L-Alanine + Malonate semialdehyde in the cytosol. B alanine pyruvate aminotransferase (EC 2.6.1.18), encoded by k141_211_119.

Cofactor and Prosthetic Group Biosynthesis, Pantothenate and CoA Biosynthesis
- ATP + H+ + Pantetheine 4'-phosphate → Dephospho-CoA + Diphosphate in the cytosol. ATP:pantetheine-4'-phosphate adenylyltransferase (EC 2.7.7.3), encoded by k141_1121_1.

ARG transport
- L-Arginine [extracellular space] + Ornithine [cytosol] ⇌ L-Arginine [cytosol] + Ornithine [extracellular space]. Arginine/ornithine antiporter, encoded by k141_151_2.

Alanine, aspartate and glutamate metabolism
- L-Aspartate + H+ → L-Alanine + CO2 in the cytosol. Aspartate 4-decarboxylase (EC 4.1.1.12), encoded by k141_1289_112.

arsenate detoxification II
- Arsenate + Reduced thioredoxin + 2 H+ → Arsenite + H2O + Oxidized thioredoxin in the cytosol. Arsenate reductase (thioredoxin) (EC 1.20.4.1, 1.20.4.4), encoded by k141_163_48.

Cell Envelope Biosynthesis, Cellulose Metabolism
- Cellobiose + H2O → 2 D-Glucose in the periplasm. Beta glucosidase  periplasmic, encoded by k141_1079_32.

Alternate Carbon and Nitrogen source, Nucleotide Metabolism
- 3-Ureidoisobutyrate + H2O + 2 H+ → L-3-Amino-isobutanoate + CO2 + Ammonium in the cytosol. Beta ureidopropionase, no gene assigned.

Other function
- Choline + FAD → Betaine aldehyde + FADH2 in the cytosol. Choline dehydrogenase  FAD dependent (EC 1.1.99.1), encoded by k141_2793_14.

Pyrimidine Biosynthesis
- NADH + Orotate + H+ → (S)-Dihydroorotate + NAD+ in the cytosol. Dihydoorotic acid dehydrogenase (EC 1.3.1.14), encoded by k141_2077_6.

Alternate Carbon, Ascorbate and Aldarate Metabolism
- 2 5 Dioxopentanoate + H2O + NADP+ ⇌ 2-Oxoglutarate + 2 H+ + NADPH in the cytosol. Ketoglutarate semialdehyde dehydrogenase, no gene assigned.

Methionine Salvage
- 2,3-diketo-5-methylthio-1-phosphopentane + H2O → 1,2-Dihydroxy-5-(methylthio)pent-1-en-3-one + Phosphate in the cytosol. Enolase-phosphatase E1 (EC 3.1.3.77), no gene assigned.

Energy Metabolism
- FADH2 + Menaquinone 8 → FAD + Menaquinol 8 in the cytosol. Menaquinone:FAD oxidoreductase, encoded by k141_1635_8 or (k141_1635_7 and k141_1635_8).

Methane metabolism
- Formate + NAD+ → CO2 + NADH in the cytosol. Formate dehydrogenase (EC 1.2.1.2), encoded by k141_105_181 or k141_163_57.

Phosphate and sulfur
- Flavin mononucleotide reduced C17H21N4O9P + O2 + Taurine → Aminoacetaldehyde C2H5NO + FMN C17H19N4O9P + H2O + H+ + Sulfite in the cytosol. FMN dependent monooxygenase  taurine, no gene assigned.

Photosynthesis
- 2 Reduced ferredoxin + H+ + NADP+ ⇌ 2 Oxidized ferredoxin + NADPH in the cytosol. Ferredoxin---NADP+ reductase (EC 1.18.1.2), encoded by k141_1626_67.
- H+ + NADPH + 0.5 O2 → H2O + NADP+ in the cytosol. Mehler reaction (EC 1.6.3.2), encoded by k141_1444_2.

Cholesterol metabolism
- Farnesyl diphosphate + Isopentenyl diphosphate → Geranylgeranyl diphosphate + Diphosphate in the cytosol. Farnesyltranstransferase (EC 2.5.1.29), encoded by k141_1634_10 or k141_2530_64 or k141_2793_56.
- Acetoacetyl-CoA + Acetyl-CoA + H2O → CoA + H+ + Hydroxymethylglutaryl CoA in the cytosol. Hydroxymethylglutaryl CoA synthase (EC 2.3.3.10), no gene assigned.

Lysine degradation
- Glutaryl-CoA mitochondria ⇌ Crotonoyl-CoA + CO2 + H+ in the cytosol. GCDH, no gene assigned.

Vitamin B12 and protoheme metabolism
- Adenosyl cobinamide + GTP ⇌ Adenosyl cobinamide phosphate + GDP + H+ in the cytosol. GDOCBIK, encoded by k141_1916_43.

Glucan Metabolism
- Beta-1,3/1,4-glucan (Barley, n=4, Glc beta1->3,4 Glc) + 3 H2O → 4 D-Glucose in the cytosol. Glucan hydrolysis by beta-1,4- and beta-1,3 glucosidase, encoded by k141_1079_48 or k141_1666_187.
- Beta-1,3/1,4-glucan (Barley, n=6, Glc beta1->3,4 Glc) + 5 H2O → 6 D-Glucose in the cytosol. Glucan hydrolysis by beta-1,4- and beta-1,3 glucosidase, encoded by k141_1079_48 or k141_1666_187.

Photorespiration/Glyoxylate Degredation
- Glyoxylate + H+ + NADH + Ammonium → Glycine + H2O + NAD+ in the cytosol. Gylcine dehydrogenase (deamidating), encoded by k141_97_3.

Calvin cycle/Pentose phosphate pathway
- (R)-S-Lactoylglutathione ⇌ Reduced glutathione + Methylglyoxal in the cytosol. Glyoxalase I; Ni-dependent (EC 4.4.1.5), encoded by k141_433_25.

Glutathione metabolism
- 2 Reduced glutathione + Hydrogen peroxide → Oxidized glutathione + 2 H2O in the extracellular space. Glutathione peroxidase (EC 1.11.1.9), encoded by k141_1444_163.
- 2 Reduced glutathione + Hydrogen peroxide → Oxidized glutathione + 2 H2O in the cytosol. Glutathione peridoxase (EC 1.11.1.9), encoded by k141_1444_163 or k141_961_4.

Hydrogen production
- H+ + NADPH ⇌ Hydrogen + NADP+ in the cytosol. Bidirectional [NiFe] Hydrogenase (EC 1.12.1.3, 1.12.1.5), encoded by k141_163_57 and k141_236_1.

Nitrite metabolism
- 2 H+ + Hydroxylamine + NADH ⇌ H2O + NAD+ + Ammonium in the cytosol. Hydroxylamine reductase (EC 1.7.1.10, 1.7.99.1), encoded by k141_2640_40.
- Nitrate + Reduced thioredoxin → H2O + Nitrite + Oxidized thioredoxin in the cytosol. NTRARz, encoded by k141_961_4.

Teichoic acid biosynthesis
- All trans Hexaprenyl diphosphate + Isopentenyl diphosphate → All-trans-Heptaprenyl diphosphate + Diphosphate in the cytosol. Trans-hexaprenyltranstransferase (EC 2.5.1.-), encoded by k141_1634_10.

Tyrosine metabolism
- 2-Hydroxyhepta-2-4-dienedioate ⇌ 2-Oxohept-3-ene-1,7-dioate in the cytosol. 2-hydroxyhepta-2,4-diene-1,7-dioate isomerase, encoded by k141_1444_259.
- 2-Oxohept-3-ene-1,7-dioate + H2O → 2,4-Dihydroxyhept-2-enedioate in the cytosol. 2-oxo-hept-3-ene-1,7-dioate hydratase (EC 4.2.1.-), no gene assigned.

Sulfite metabolism
- Mercaptopyruvate + Sulfite → Pyruvate + Thiosulfate in the cytosol. 3-Mercaptopyruvate:Cyanide Sulfurtransferase, no gene assigned.

Citrate cycle (TCA cycle)
- Isocitrate + NAD+ ⇌ 2-Oxoglutarate + CO2 + NADH in the cytosol. Isocitrate dehydrogenase (NAD) (EC 1.1.1.286, 1.1.1.41), encoded by k141_1916_8.

Fatty acid elongation
- Acetyl-CoA + 20 H+ + 7 Malonyl CoA + 14 NADPH → 7 CO2 + 8 CoA + 6 H2O + Hexadecanoate (n-C16:0) + 14 NADP+ in the cytosol. B-ketoacyl synthetase (palmitate, n-C16:0) (EC 2.3.1.41, 2.3.1.85), encoded by (k141_1444_315 and k141_2452_125) or (k141_1574_4 and k141_2452_125 and k141_309_13) or (k141_1382_22 and k141_1444_315 and k141_1574_4 and k141_2452_125 and k141_309_13).

L-alpha-aminoadipic acid (L-AAA) biosynthesis
- 2-Oxoglutarate + L-Lysine ⇌ L 2 Aminoadipate 6 semialdehyde + L-Glutamate in the cytosol. R00457, no gene assigned.

Laminarine Metabolism
- H2O + Laminaribiose → 2 D-Glucose in the cytosol. Laminaribiase, encoded by k141_1079_48 or k141_1666_187.

Membrane Metabolism
- ATP + (R)-3-Hydroxybutanoate + 2 L-Lysine + 2 NADP+ + 3.5 O2 + Octanoyl-CoA (n-C8:0CoA) + Salicylate + L-Serine → ADP + Carboxymycobactin T (R=8 carbon, final carbon is carboxyl group) + CO2 + CoA + 5 H2O + 2 H+ + 2 NADPH + Phosphate in the cytosol. MCBTS3, encoded by k141_1574_4.

Cofactor and Prosthetic Group Biosynthesis, Terpenoid backbone biosynthesis
- 2-C-methyl-D-erythritol 4-phosphate + CTP + H+ → 4-(cytidine 5'-diphospho)-2-C-methyl-D-erythritol + Diphosphate in the cytosol. 2-C-methyl-D-erythritol 4-phosphate cytidylyltransferase, encoded by k141_1444_229.

Cysteine and methionine metabolism
- L-Methionine ⇌ D-Methionine in the cytosol. METRR, encoded by k141_171_1.

Cell Wall/Membrane/Envelope Metabolism
- H2O + 1D-myo-Inositol 1-phosphate → Myo-Inositol + Phosphate in the cytosol. Myo-inositol 1-phosphatase, encoded by k141_961_45.
- Phosphoenolpyruvate + UDP-N-acetyl-D-glucosamine → Phosphate + UDP-N-acetyl-3-O-(1-carboxyvinyl)-D-glucosamine in the cytosol. UDP-N-acetylglucosamine 1-carboxyvinyltransferase, encoded by k141_1925_14.

Cofactor biosynthesis: Folate biosynthesis
- 2 H+ + 5,10-Methylenetetrahydrofolate + NADPH → 5-Methyltetrahydrofolate + NADP+ in the cytosol. 5, 10 methylenetetrahydrofolate reductase NADPH (EC 1.5.1.20), encoded by k141_1665_67 or k141_309_57.

Respiratory chain
- 3 H+ [cytosol] + Menaquinone 6 [cytosol] + NADPH [cytosol] → 2 H+ [extracellular space] + Menaquinol 6 [cytosol] + NADP+ [cytosol]. NDH 1, encoded by k141_1444_49 and k141_1444_50 and k141_1444_52 and k141_1444_56 and k141_1444_58 and k141_163_56.

Other
- H+ + Ammonia ⇌ Ammonium in the cytosol. Ammomnium proton dissociation, spontaneous (no gene).

NO3 transport
- Nitrate [extracellular space] ⇌ Nitrate [cytosol]. Nitrate transport, extracellular, encoded by k141_1714_24.

Biomass and maintenance functions
- ATP + H2O → ADP + H+ + Phosphate in the cytosol. Nucleoside-triphosphatase (ATP) (EC 3.6.1.15, 3.6.1.3, 3.6.1.5, 3.6.1.8, 3.6.3.1, 3.6.3.10, 3.6.3.11, 3.6.3.12, 3.6.3.14, 3.6.3.15, 3.6.3.16, 3.6.3.17, 3.6.3.18, 3.6.3.19, 3.6.3.2, 3.6.3.20, 3.6.3.21, 3.6.3.22, 3.6.3.23, 3.6.3.24, 3.6.3.25, 3.6.3.26, 3.6.3.27, 3.6.3.28, 3.6.3.29, 3.6.3.3, 3.6.3.30, 3.6.3.31, 3.6.3.32, 3.6.3.33, 3.6.3.34, 3.6.3.35, 3.6.3.36, 3.6.3.37, 3.6.3.38, 3.6.3.39, 3.6.3.4, 3.6.3.40, 3.6.3.41, 3.6.3.42, 3.6.3.43, 3.6.3.44, 3.6.3.46, 3.6.3.47, 3.6.3.48, 3.6.3.49, 3.6.3.5, 3.6.3.50, 3.6.3.51, 3.6.3.52, 3.6.3.53, 3.6.3.54, 3.6.3.6, 3.6.3.7, 3.6.3.8, 3.6.3.9, 3.6.4.1, 3.6.4.10, 3.6.4.11, 3.6.4.12, 3.6.4.13, 3.6.4.2, 3.6.4.3, 3.6.4.4, 3.6.4.5, 3.6.4.6, 3.6.4.7, 3.6.4.8, 3.6.4.9), encoded by k141_1130_111 or k141_1666_44.
- ATP + H2O → ADP + H+ + Phosphate in the cytosol. ATP maintenance requirement (EC 3.6.1.15, 3.6.1.3, 3.6.1.5), no gene assigned.

D-Arginine and D-ornithine metabolism
- Ornithine → D-Ornithine in the cytosol. ORNR, encoded by k141_171_1.

Porphyrin and chlorophyll metabolism
- Dihydrosirohydrochlorin + NADP+ → H+ + NADPH + Sirohydrochlorin in the cytosol. PC2DHG, encoded by k141_1916_58.

Gluconeogenesis
- H+ + Lipoamide + Pyruvate → S-Acetyldihydrolipoamide + CO2 in the cytosol. Pyruvate dehydrogenase (lipoamide) (EC 1.2.4.1), encoded by k141_2575_13.
- S-Acetyldihydrolipoamide + CoA ⇌ Acetyl-CoA + Dihydrolipoamide in the cytosol. Pyruvate dehydrogenase (dihydrolipoamide) reversible (EC 2.3.1.12, 2.3.1.168), encoded by k141_2436_1 or k141_2575_13.

Phenylalanine metabolism
- H2O + O2 + Phenethylamine → Hydrogen peroxide + Ammonium + Phenylacetaldehyde in the cytosol. Phenethylamine oxidase (EC 1.4.3.21, 1.4.3.22, 1.4.3.4, 1.4.3.6), no gene assigned.

Aromatic Compounds Degradation, Homogentisate pathway
- O2 + L-Phenylalanine + Tetrahydromonapterin → Dihydromonapterin + H2O + L-Tyrosine in the cytosol. L Phenylalanine tetrahydrobiopterinoxygen oxidoreductase  Tetrahydromonapterin, no gene assigned.

Inorganic polyphosphates metabolism
- 47 GDP + Polyphosphate 50 → 47 GTP + Inorganic triphosphate in the cytosol. Polyphosphate utilization  GDP dependent, encoded by k141_1925_95.
- 47 ATP + Inorganic triphosphate ⇌ 47 ADP + Polyphosphate 50 in the cytosol. Polyphosphate kinase  PolyP synthesis, encoded by k141_1925_95.

CoA Biosynthesis
- D-4'-Phosphopantothenate + ATP + L-Cysteine → N-((R)-4-Phosphopantothenoyl)-L-cysteine + AMP + H+ + Diphosphate in the cytosol. 4'-Phosphopantothenate:L-cysteine ligase (EC 6.3.2.5), encoded by k141_871_2.

Translation
- Alpha-D-Ribose 5-phosphate + Uracil → H2O + Pseudouridine 5 phosphate in the cytosol. Pseudouridylate synthase, encoded by k141_2793_71 or k141_31_2.

Vitamin B6 metabolism
- O2 + Pyridoxine → Hydrogen peroxide + Pyridoxal in the cytosol. Pyridoxine oxidase (EC 1.1.3.12, 1.4.3.5), encoded by k141_433_22.

Pyridoxine Metabolism
- 2 Hydrogen peroxide + Pyridoxamine → 2 H2O + Ammonium + 0.5 O2 + Pyridoxal in the cytosol. Pyridoxal oxidase (EC 1.4.3.5), encoded by k141_433_22.

Raffinose Metabolism
- H2O + Raffinose → D-Fructose + Melibiose in the cytosol. Raffinose hydrolyzing enzyme (EC 3.2.1.26), encoded by k141_1144_78.

ROS Detoxification
- 2 H+ + 2 Superoxide anion → Hydrogen peroxide + O2 in the cytosol. Superoxide dismutase (EC 1.15.1.1), encoded by k141_2377_37.

Glycogen and sucrose metabolism
- D-Fructose 6-phosphate + UDPglucose → H+ + Sucrose 6-phosphate + UDP in the cytosol. Sucrose phosphate synthase (EC 2.4.1.14), encoded by k141_105_163.

FUM transport
- Fumarate [extracellular space] + Succinate [cytosol] ⇌ Fumarate [cytosol] + Succinate [extracellular space]. Succinate:fumarate antiporter, encoded by k141_2511_10.

Thiamin Biosynthesis
- L-Cysteine + 1-deoxy-D-xylulose + L-Tyrosine → 4-Hydroxy-benzyl alcohol + 4-Methyl-5-(2-hydroxyethyl)-thiazole + CO2 + H2O + 2 H+ + Ammonium + Pyruvate in the cytosol. THZSN, encoded by k141_2377_30.

Aminosugar metabolism
- H2O + UDP-N-acetyl-D-glucosamine ⇌ N-Acetyl-D-mannosamine + H+ + UDP in the cytosol. UDP-N-acetyl-D-glucosamine 2-epimerase (Hydrolysis) (EC 3.2.1.183, 5.1.3.14, 5.1.3.7), encoded by k141_105_131 or k141_105_230.
- UDP-N-acetyl-D-glucosamine ⇌ UDP-N-acetyl-D-galactosamine in the cytosol. UDP-N-acetylglucosamine 4-epimerase (EC 5.1.3.2, 5.1.3.7), encoded by k141_105_230 or k141_2377_1.